A KEGG organism pathway
Organism: Cobetia sp. 4B (Prokaryotes > Bacteria > other Gammaproteobacteria > Cobetia)
Derived from the reference map by orthology, which does not show that the pathway is active here.

Reactions
2-Hydroxymuconate <=> gamma-Oxalocrotonate (R03966, EC 5.3.2.6). Catalysed by 4-oxalocrotonate tautomerase: H2O77_00225.
3-Oxoadipyl-CoA => Succinyl-CoA + Acetyl-CoA. Succinyl-CoA + Acetyl-CoA <=> CoA + 3-Oxoadipyl-CoA (R00829, EC 2.3.1.16). Catalysed by acetyl-CoA acyltransferase: fadA (H2O77_02965).
3-Carboxy-cis,cis-muconate => 2-Carboxy-2,5-dihydro-5-oxofuran-2-acetate. 2-Carboxy-2,5-dihydro-5-oxofuran-2-acetate <=> 3-Carboxy-cis,cis-muconate (R03307, EC 5.5.1.2). Catalysed by 3-carboxy-cis,cis-muconate cycloisomerase: H2O77_10835.
2-Carboxy-2,5-dihydro-5-oxofuran-2-acetate <=> 2-Oxo-2,3-dihydrofuran-5-acetate. 2-Carboxy-2,5-dihydro-5-oxofuran-2-acetate <=> 2-Oxo-2,3-dihydrofuran-5-acetate + CO2 (R03470, EC 4.1.1.44). Catalysed by 4-carboxymuconolactone decarboxylase: H2O77_11730.
3-Hydroxypimeloyl-CoA => 3-Oxopimeloyl-CoA. 3-Hydroxypimeloyl-CoA + NAD+ <=> 3-Oxopimeloyl-CoA + NADH + H+ (R05305, EC 1.1.1.35). Catalysed by 3-hydroxyacyl-CoA dehydrogenase / enoyl-CoA hydratase / 3-hydroxybutyryl-CoA epimerase / enoyl-CoA isomerase: fadB (H2O77_02960).
3-Oxopimeloyl-CoA => Glutaryl-CoA. 3-Oxopimeloyl-CoA + CoA <=> Glutaryl-CoA + Acetyl-CoA (R05586, EC 2.3.1.16). Catalysed by acetyl-CoA acyltransferase: fadA.
Crotonoyl-CoA => (S)-3-Hydroxybutanoyl-CoA. (S)-3-Hydroxybutanoyl-CoA <=> Crotonoyl-CoA + H2O (R03026, EC 4.2.1.17). Catalysed by 3-hydroxyacyl-CoA dehydrogenase / enoyl-CoA hydratase / 3-hydroxybutyryl-CoA epimerase / enoyl-CoA isomerase: fadB.
Acetoacetyl-CoA => Acetyl-CoA. 2 Acetyl-CoA <=> CoA + Acetoacetyl-CoA (R00238, EC 2.3.1.16, 2.3.1.9). Catalysed by acetyl-CoA C-acetyltransferase: H2O77_00770, H2O77_02750; acetyl-CoA acyltransferase: fadA.
Glutaconyl-1-CoA => Crotonoyl-CoA. Glutaconyl-1-CoA <=> Crotonoyl-CoA + CO2 (R03028, EC 1.3.8.6, 7.2.4.5). Catalysed by carboxybiotin decarboxylase: H2O77_15620.

The pathway described above: Benzoate degradation - Cobetia sp. 4B
KEGG pathway cobb00362
Class: Metabolism > Xenobiotics biodegradation and metabolism
